Tyrosine, Tryptophan, and Phenylalanine Metabolism in an organism or community that the file does not name
Subsystem of GCF_022693575.1 (pascalaldo/bigg_models_data), a genome-scale metabolic model of an organism or community that the file does not name. It holds 19 reactions and 23 genes.
The model file names no subsystems; reactions are grouped by the subsystem or pathway that their identifiers have in BiGG, VMH, KEGG or MetaCyc, so a group may be only a fragment of its pathway.

1. 3-deoxy-D-arabino-heptulosonate 7-phosphate synthetase, EC 2.5.1.54
   D-Erythrose 4-phosphate + H2O + Phosphoenolpyruvate → 2-Dehydro-3-deoxy-D-arabino-heptonate 7-phosphate + Phosphate  (cytosol)
   Genes: CLOINNGCF_022693575_18615

2. 3-dehydroquinate synthase, EC 4.2.3.4
   2-Dehydro-3-deoxy-D-arabino-heptonate 7-phosphate → 3-Dehydroquinate + Phosphate  (cytosol)
   Genes: CLOINNGCF_022693575_02520

3. 3-dehydroquinate dehydratase, irreversible, EC 4.2.1.10
   3-Dehydroquinate → 3-Dehydroshikimate + H2O  (cytosol)
   Genes: CLOINNGCF_022693575_11200 or CLOINNGCF_022693575_12580 or CLOINNGCF_022693575_18570

4. Shikimate dehydrogenase, EC 1.1.1.25, 1.1.1.282
   3-Dehydroshikimate + H+ + NADPH ⇌ NADP+ + Shikimate  (cytosol)
   Genes: CLOINNGCF_022693575_18595 or CLOINNGCF_022693575_18610

5. Shikimate kinase, EC 2.7.1.71
   ATP + Shikimate → ADP + H+ + Shikimate 5-phosphate  (cytosol)

6. 3-phosphoshikimate 1-carboxyvinyltransferase, EC 2.5.1.19
   Phosphoenolpyruvate + Shikimate 5-phosphate ⇌ 5-O-(1-Carboxyvinyl)-3-phosphoshikimate + Phosphate  (cytosol)
   Genes: CLOINNGCF_022693575_02505

7. Chorismate synthase, EC 4.2.3.5
   5-O-(1-Carboxyvinyl)-3-phosphoshikimate → Chorismate + Phosphate  (cytosol)
   Genes: CLOINNGCF_022693575_02515

8. Anthranilate synthase, EC 4.1.3.27
   Chorismate + L-Glutamine → Anthranilate + L-Glutamate + H+ + Pyruvate  (cytosol)
   Genes: CLOINNGCF_022693575_13485 or (CLOINNGCF_022693575_13480 and CLOINNGCF_022693575_13485)

9. Anthranilate phosphoribosyltransferase, EC 2.4.2.18
   Anthranilate + 5-Phospho-alpha-D-ribose 1-diphosphate → Diphosphate + N-(5-Phospho-D-ribosyl)anthranilate  (cytosol)
   Genes: CLOINNGCF_022693575_13485 or CLOINNGCF_022693575_13490

10. Phosphoribosylanthranilate isomerase (irreversible), EC 5.3.1.24
   N-(5-Phospho-D-ribosyl)anthranilate → 1-(2-Carboxyphenylamino)-1-deoxy-D-ribulose 5-phosphate  (cytosol)
   Genes: CLOINNGCF_022693575_13500

11. Indole-3-glycerol-phosphate synthase, EC 4.1.1.48
   1-(2-Carboxyphenylamino)-1-deoxy-D-ribulose 5-phosphate + H+ → C'-(3-Indolyl)-glycerol 3-phosphate + CO2 + H2O  (cytosol)
   Genes: CLOINNGCF_022693575_13495

12. Tryptophan synthase (indoleglycerol phosphate), EC 4.2.1.20
   C'-(3-Indolyl)-glycerol 3-phosphate + L-Serine → Glyceraldehyde 3-phosphate + H2O + L-Tryptophan  (cytosol)
   Genes: CLOINNGCF_022693575_13505 or (CLOINNGCF_022693575_13505 and CLOINNGCF_022693575_13510)

13. Tryptophan synthase (indoleglycerol phosphate), EC 4.1.2.8, 4.2.1.20
   C'-(3-Indolyl)-glycerol 3-phosphate → Glyceraldehyde 3-phosphate + Indole  (cytosol)
   Genes: CLOINNGCF_022693575_13505 or CLOINNGCF_022693575_13510

14. Tryptophan synthase (indole), EC 4.2.1.122, 4.2.1.20
   Indole + L-Serine → H2O + L-Tryptophan  (cytosol)
   Genes: CLOINNGCF_022693575_13505

15. Phenylalanine transaminase, EC 2.6.1.1, 2.6.1.5, 2.6.1.57, 2.6.1.9
   2-Oxoglutarate + L-Phenylalanine ⇌ L-Glutamate + Phenylpyruvate  (cytosol)
   Genes: CLOINNGCF_022693575_03760 or CLOINNGCF_022693575_03770 or CLOINNGCF_022693575_16175 or CLOINNGCF_022693575_17675

16. Tyrosine transaminase, EC 2.6.1.1, 2.6.1.5, 2.6.1.57, 2.6.1.9
   2-Oxoglutarate + L-Tyrosine ⇌ 3-(4-Hydroxyphenyl)pyruvate + L-Glutamate  (cytosol)
   Genes: CLOINNGCF_022693575_03760 or CLOINNGCF_022693575_03770 or CLOINNGCF_022693575_16175 or CLOINNGCF_022693575_17675

17. Chorismate mutase, EC 5.4.99.5
   Chorismate → Prephenate  (cytosol)
   Genes: CLOINNGCF_022693575_02525 or CLOINNGCF_022693575_18615 or CLOINNGCF_022693575_19225

18. Prephenate dehydrogenase, EC 1.3.1.12
   NAD+ + Prephenate → 3-(4-Hydroxyphenyl)pyruvate + CO2 + NADH  (cytosol)
   Genes: CLOINNGCF_022693575_02500

19. Prephenate dehydratase, EC 4.2.1.51, 4.2.1.91
   H+ + Prephenate → CO2 + H2O + Phenylpyruvate  (cytosol)
   Genes: CLOINNGCF_022693575_02525